Fatty acid biosynthesis - Sphingobium sp. SYK-6
KEGG pathway ssy00061
Organism: Sphingobium sp. SYK-6 (Prokaryotes > Bacteria > Alphaproteobacteria > Sphingobium)
Derived from the reference map by orthology, which does not show that the pathway is active here.
Class: Metabolism > Lipid metabolism

## Fatty acid biosynthesis, elongation (module M00083, complete in this genome)
Step 1: Acetyl-[acyl-carrier protein] + Malonyl-[acyl-carrier protein] => Acetoacetyl-[acp]. Acetyl-[acyl-carrier protein] + Malonyl-[acyl-carrier protein] <=> Acetoacetyl-[acp] + CO2 + Acyl-carrier protein (R04355, EC 2.3.1.179). Catalysed by 3-oxoacyl-[acyl-carrier-protein] synthase II: fabF (SLG_21240).
Step 2: Acetoacetyl-[acp] <=> (3R)-3-Hydroxybutanoyl-[acyl-carrier protein]. (3R)-3-Hydroxybutanoyl-[acyl-carrier protein] + NADP+ <=> Acetoacetyl-[acp] + NADPH + H+ (R04533, EC 1.1.1.100). Catalysed by 3-oxoacyl-[acyl-carrier protein] reductase: fabG (SLG_21270), SLG_28310.
Step 3: (3R)-3-Hydroxybutanoyl-[acyl-carrier protein] <=> But-2-enoyl-[acyl-carrier protein]. (3R)-3-Hydroxybutanoyl-[acyl-carrier protein] <=> But-2-enoyl-[acyl-carrier protein] + H2O (R04428, EC 4.2.1.59). Catalysed by 3-hydroxyacyl-[acyl-carrier-protein] dehydratase: fabZ (SLG_15530).
Step 4: But-2-enoyl-[acyl-carrier protein] <=> Butyryl-[acp]. Butyryl-[acp] + NAD+ <=> But-2-enoyl-[acyl-carrier protein] + NADH + H+ (R04429, EC 1.3.1.9). Catalysed by enoyl-[acyl-carrier protein] reductase I: fabI (SLG_02660), SLG_25310; enoyl-[acyl-carrier protein] reductase II: SLG_14590. Alternatively: Butyryl-[acp] + NADP+ <=> But-2-enoyl-[acyl-carrier protein] + NADPH + H+ (R04430, EC 1.3.1.10). Catalysed by enoyl-[acyl-carrier protein] reductase I: fabI, SLG_25310.
Step 5: Butyryl-[acp] + Malonyl-[acyl-carrier protein] => 3-Oxohexanoyl-[acp]. Butyryl-[acp] + Malonyl-[acyl-carrier protein] <=> 3-Oxohexanoyl-[acp] + CO2 + Acyl-carrier protein (R04952, EC 2.3.1.179). Catalysed by 3-oxoacyl-[acyl-carrier-protein] synthase II: fabF.
Step 6: 3-Oxohexanoyl-[acp] <=> (3R)-3-Hydroxyhexanoyl-[acyl-carrier protein]. (3R)-3-Hydroxyhexanoyl-[acyl-carrier protein] + NADP+ <=> 3-Oxohexanoyl-[acp] + NADPH + H+ (R04953, EC 1.1.1.100). Catalysed by 3-oxoacyl-[acyl-carrier protein] reductase: fabG, SLG_28310.
Step 7: (3R)-3-Hydroxyhexanoyl-[acyl-carrier protein] <=> trans-Hex-2-enoyl-[acp]. (3R)-3-Hydroxyhexanoyl-[acyl-carrier protein] <=> trans-Hex-2-enoyl-[acp] + H2O (R04954, EC 4.2.1.59). Catalysed by 3-hydroxyacyl-[acyl-carrier-protein] dehydratase: fabZ.
Step 8: trans-Hex-2-enoyl-[acp] <=> Hexanoyl-[acp]. Hexanoyl-[acp] + NAD+ <=> trans-Hex-2-enoyl-[acp] + NADH + H+ (R04955, EC 1.3.1.9). Catalysed by enoyl-[acyl-carrier protein] reductase I: fabI, SLG_25310; enoyl-[acyl-carrier protein] reductase II: SLG_14590. Alternatively: Hexanoyl-[acp] + NADP+ <=> trans-Hex-2-enoyl-[acp] + NADPH + H+ (R04956, EC 1.3.1.10). Catalysed by enoyl-[acyl-carrier protein] reductase I: fabI, SLG_25310.
Step 9: Hexanoyl-[acp] + Malonyl-[acyl-carrier protein] => 3-Oxooctanoyl-[acp]. Hexanoyl-[acp] + Malonyl-[acyl-carrier protein] <=> 3-Oxooctanoyl-[acp] + CO2 + Acyl-carrier protein (R04957, EC 2.3.1.179). Catalysed by 3-oxoacyl-[acyl-carrier-protein] synthase II: fabF.
Step 10: 3-Oxooctanoyl-[acp] <=> (3R)-3-Hydroxyoctanoyl-[acyl-carrier protein]. (3R)-3-Hydroxyoctanoyl-[acyl-carrier protein] + NADP+ <=> 3-Oxooctanoyl-[acp] + NADPH + H+ (R04536, EC 1.1.1.100). Catalysed by 3-oxoacyl-[acyl-carrier protein] reductase: fabG, SLG_28310.
Step 11: (3R)-3-Hydroxyoctanoyl-[acyl-carrier protein] <=> trans-Oct-2-enoyl-[acp]. (3R)-3-Hydroxyoctanoyl-[acyl-carrier protein] <=> trans-Oct-2-enoyl-[acp] + H2O (R04537, EC 4.2.1.59). Catalysed by 3-hydroxyacyl-[acyl-carrier-protein] dehydratase: fabZ.
Step 12: trans-Oct-2-enoyl-[acp] <=> Octanoyl-[acp]. Octanoyl-[acp] + NAD+ <=> trans-Oct-2-enoyl-[acp] + NADH + H+ (R04958, EC 1.3.1.9). Catalysed by enoyl-[acyl-carrier protein] reductase I: fabI, SLG_25310; enoyl-[acyl-carrier protein] reductase II: SLG_14590. Alternatively: Octanoyl-[acp] + NADP+ <=> trans-Oct-2-enoyl-[acp] + NADPH + H+ (R04959, EC 1.3.1.10). Catalysed by enoyl-[acyl-carrier protein] reductase I: fabI, SLG_25310.
Step 13: Octanoyl-[acp] + Malonyl-[acyl-carrier protein] => 3-Oxodecanoyl-[acp]. Octanoyl-[acp] + Malonyl-[acyl-carrier protein] <=> 3-Oxodecanoyl-[acp] + CO2 + Acyl-carrier protein (R04960, EC 2.3.1.179). Catalysed by 3-oxoacyl-[acyl-carrier-protein] synthase II: fabF.
Step 14: 3-Oxodecanoyl-[acp] <=> (3R)-3-Hydroxydecanoyl-[acyl-carrier protein]. (3R)-3-Hydroxydecanoyl-[acyl-carrier protein] + NADP+ <=> 3-Oxodecanoyl-[acp] + NADPH (R04534, EC 1.1.1.100). Catalysed by 3-oxoacyl-[acyl-carrier protein] reductase: fabG, SLG_28310.
Step 15: (3R)-3-Hydroxydecanoyl-[acyl-carrier protein] <=> trans-Dec-2-enoyl-[acp]. (3R)-3-Hydroxydecanoyl-[acyl-carrier protein] <=> trans-Dec-2-enoyl-[acp] + H2O (R04535, EC 4.2.1.59). Catalysed by 3-hydroxyacyl-[acyl-carrier-protein] dehydratase: fabZ.
Step 16: trans-Dec-2-enoyl-[acp] <=> Decanoyl-[acp]. Decanoyl-[acp] + NAD+ <=> trans-Dec-2-enoyl-[acp] + NADH + H+ (R04961, EC 1.3.1.9). Catalysed by enoyl-[acyl-carrier protein] reductase I: fabI, SLG_25310; enoyl-[acyl-carrier protein] reductase II: SLG_14590. Alternatively: Decanoyl-[acp] + NADP+ <=> trans-Dec-2-enoyl-[acp] + NADPH + H+ (R04962, EC 1.3.1.10). Catalysed by enoyl-[acyl-carrier protein] reductase I: fabI, SLG_25310.
Step 17: Decanoyl-[acp] + Malonyl-[acyl-carrier protein] => 3-Oxododecanoyl-[acp]. Decanoyl-[acp] + Malonyl-[acyl-carrier protein] <=> 3-Oxododecanoyl-[acp] + CO2 + Acyl-carrier protein (R04963, EC 2.3.1.179). Catalysed by 3-oxoacyl-[acyl-carrier-protein] synthase II: fabF.
Step 18: 3-Oxododecanoyl-[acp] <=> (3R)-3-Hydroxydodecanoyl-[acyl-carrier protein]. (3R)-3-Hydroxydodecanoyl-[acyl-carrier protein] + NADP+ <=> 3-Oxododecanoyl-[acp] + NADPH + H+ (R04964, EC 1.1.1.100). Catalysed by 3-oxoacyl-[acyl-carrier protein] reductase: fabG, SLG_28310.
Step 19: (3R)-3-Hydroxydodecanoyl-[acyl-carrier protein] <=> trans-Dodec-2-enoyl-[acp]. (3R)-3-Hydroxydodecanoyl-[acyl-carrier protein] <=> trans-Dodec-2-enoyl-[acp] + H2O (R04965, EC 4.2.1.59). Catalysed by 3-hydroxyacyl-[acyl-carrier-protein] dehydratase: fabZ.
Step 20: trans-Dodec-2-enoyl-[acp] <=> Dodecanoyl-[acyl-carrier protein]. Dodecanoyl-[acyl-carrier protein] + NAD+ <=> trans-Dodec-2-enoyl-[acp] + NADH + H+ (R04724, EC 1.3.1.9). Catalysed by enoyl-[acyl-carrier protein] reductase I: fabI, SLG_25310; enoyl-[acyl-carrier protein] reductase II: SLG_14590. Alternatively: Dodecanoyl-[acyl-carrier protein] + NADP+ <=> trans-Dodec-2-enoyl-[acp] + NADPH + H+ (R04725, EC 1.3.1.10). Catalysed by enoyl-[acyl-carrier protein] reductase I: fabI, SLG_25310.
Step 21: Dodecanoyl-[acyl-carrier protein] + Malonyl-[acyl-carrier protein] => 3-Oxotetradecanoyl-[acp]. Dodecanoyl-[acyl-carrier protein] + Malonyl-[acyl-carrier protein] <=> 3-Oxotetradecanoyl-[acp] + CO2 + Acyl-carrier protein (R04726, EC 2.3.1.179). Catalysed by 3-oxoacyl-[acyl-carrier-protein] synthase II: fabF.
Step 22: 3-Oxotetradecanoyl-[acp] <=> (3R)-3-Hydroxytetradecanoyl-[acyl-carrier protein]. (3R)-3-Hydroxytetradecanoyl-[acyl-carrier protein] + NADP+ <=> 3-Oxotetradecanoyl-[acp] + NADPH + H+ (R04566, EC 1.1.1.100). Catalysed by 3-oxoacyl-[acyl-carrier protein] reductase: fabG, SLG_28310.
Step 23: (3R)-3-Hydroxytetradecanoyl-[acyl-carrier protein] <=> trans-Tetradec-2-enoyl-[acp]. (3R)-3-Hydroxytetradecanoyl-[acyl-carrier protein] <=> trans-Tetradec-2-enoyl-[acp] + H2O (R04568, EC 4.2.1.59). Catalysed by 3-hydroxyacyl-[acyl-carrier-protein] dehydratase: fabZ.
Step 24: trans-Tetradec-2-enoyl-[acp] <=> Tetradecanoyl-[acp]. Tetradecanoyl-[acp] + NAD+ <=> trans-Tetradec-2-enoyl-[acp] + NADH + H+ (R04966, EC 1.3.1.9). Catalysed by enoyl-[acyl-carrier protein] reductase I: fabI, SLG_25310; enoyl-[acyl-carrier protein] reductase II: SLG_14590. Alternatively: Tetradecanoyl-[acp] + NADP+ <=> trans-Tetradec-2-enoyl-[acp] + NADPH + H+ (R04967, EC 1.3.1.10). Catalysed by enoyl-[acyl-carrier protein] reductase I: fabI, SLG_25310.
Step 25: Tetradecanoyl-[acp] + Malonyl-[acyl-carrier protein] => 3-Oxohexadecanoyl-[acp]. Tetradecanoyl-[acp] + Malonyl-[acyl-carrier protein] <=> 3-Oxohexadecanoyl-[acp] + CO2 + Acyl-carrier protein (R04968, EC 2.3.1.179). Catalysed by 3-oxoacyl-[acyl-carrier-protein] synthase II: fabF.
Step 26: 3-Oxohexadecanoyl-[acp] <=> (3R)-3-Hydroxypalmitoyl-[acyl-carrier protein]. (3R)-3-Hydroxypalmitoyl-[acyl-carrier protein] + NADP+ <=> 3-Oxohexadecanoyl-[acp] + NADPH + H+ (R04543, EC 1.1.1.100). Catalysed by 3-oxoacyl-[acyl-carrier protein] reductase: fabG, SLG_28310.
Step 27: (3R)-3-Hydroxypalmitoyl-[acyl-carrier protein] <=> trans-Hexadec-2-enoyl-[acp]. (3R)-3-Hydroxypalmitoyl-[acyl-carrier protein] <=> trans-Hexadec-2-enoyl-[acp] + H2O (R04544, EC 4.2.1.59). Catalysed by 3-hydroxyacyl-[acyl-carrier-protein] dehydratase: fabZ.
Step 28: trans-Hexadec-2-enoyl-[acp] <=> Hexadecanoyl-[acp]. Hexadecanoyl-[acp] + NAD+ <=> trans-Hexadec-2-enoyl-[acp] + NADH + H+ (R04969, EC 1.3.1.9). Catalysed by enoyl-[acyl-carrier protein] reductase I: fabI, SLG_25310; enoyl-[acyl-carrier protein] reductase II: SLG_14590. Alternatively: Hexadecanoyl-[acp] + NADP+ <=> trans-Hexadec-2-enoyl-[acp] + NADPH + H+ (R04970, EC 1.3.1.10). Catalysed by enoyl-[acyl-carrier protein] reductase I: fabI, SLG_25310.

## Fatty acid biosynthesis, initiation (module M00082, complete in this genome)
Step 1: Acetyl-CoA <=> Malonyl-CoA. ATP + Acetyl-CoA + HCO3- <=> ADP + Orthophosphate + Malonyl-CoA (R00742, EC 6.4.1.2). Catalysed by acetyl-CoA carboxylase, biotin carboxylase subunit: SLG_06510, accC (SLG_16270); acetyl-CoA carboxylase carboxyl transferase subunit alpha: accA (SLG_17810); acetyl-CoA carboxylase carboxyl transferase subunit beta: accD (SLG_13680); acetyl-CoA carboxylase biotin carboxyl carrier protein: SLG_06520, accB (SLG_16280).
Step 2: Malonyl-CoA => Malonyl-[acyl-carrier protein]. Malonyl-CoA + Acyl-carrier protein <=> CoA + Malonyl-[acyl-carrier protein] (R01626, EC 2.3.1.39). Catalysed by [acyl-carrier-protein] S-malonyltransferase: fabD (SLG_21290).
Step 3: From the substrate of step 1: Acetyl-CoA => Acetyl-[acyl-carrier protein]. Reaction R01624. No gene is listed for this step.
Step 4: Acetyl-[acyl-carrier protein] + Malonyl-[acyl-carrier protein] => Acetoacetyl-[acp]. Reaction R04355 (fabF), as in step 1 of module M00083.
  Alternative to steps 3-4: Acetyl-CoA + Malonyl-[acyl-carrier protein] => Acetoacetyl-[acp]. Acetyl-CoA + Malonyl-[acyl-carrier protein] <=> Acetoacetyl-[acp] + CoA + CO2 (R10707, EC 2.3.1.180). Catalysed by 3-oxoacyl-[acyl-carrier-protein] synthase III: fabH (SLG_06840).

## Further reactions
  Hexadecanoic acid => Palmitoyl-CoA. ATP + Hexadecanoic acid + CoA <=> AMP + Palmitoyl-CoA + Diphosphate (R01280, EC 6.2.1.3). Catalysed by long-chain-fatty-acid---CoA ligase: SLG_01560, SLG_32960.
  Acyl-[acyl-carrier protein] + Malonyl-[acyl-carrier protein] => 3-Oxoacyl-[acyl-carrier protein]. Acyl-[acyl-carrier protein] + Malonyl-[acyl-carrier protein] <=> 3-Oxoacyl-[acyl-carrier protein] + CO2 + Acyl-carrier protein (R02768, EC 2.3.1.179). Catalysed by 3-oxoacyl-[acyl-carrier-protein] synthase II: fabF.
  3-Oxoacyl-[acyl-carrier protein] <=> (3R)-3-Hydroxyacyl-[acyl-carrier protein]. (3R)-3-Hydroxyacyl-[acyl-carrier protein] + NADP+ <=> 3-Oxoacyl-[acyl-carrier protein] + NADPH + H+ (R02767, EC 1.1.1.100). Catalysed by 3-oxoacyl-[acyl-carrier protein] reductase: fabG, SLG_28310.
  (3R)-3-Hydroxyacyl-[acyl-carrier protein] <=> trans-2,3-Dehydroacyl-[acyl-carrier protein]. (3R)-3-Hydroxyacyl-[acyl-carrier protein] <=> trans-2,3-Dehydroacyl-[acyl-carrier protein] + H2O (R10208, EC 4.2.1.59). Catalysed by 3-hydroxyacyl-[acyl-carrier-protein] dehydratase: fabZ.
  trans-2,3-Dehydroacyl-[acyl-carrier protein] <=> Acyl-[acyl-carrier protein]. Acyl-[acyl-carrier protein] + NAD+ <=> trans-2,3-Dehydroacyl-[acyl-carrier protein] + NADH + H+ (R01403, EC 1.3.1.9). Catalysed by enoyl-[acyl-carrier protein] reductase I: fabI, SLG_25310; enoyl-[acyl-carrier protein] reductase II: SLG_14590.
  trans-2,3-Dehydroacyl-[acyl-carrier protein] <=> Acyl-[acyl-carrier protein]. Acyl-[acyl-carrier protein] + NADP+ <=> trans-2,3-Dehydroacyl-[acyl-carrier protein] + NADPH + H+ (R01404, EC 1.3.1.10). Catalysed by enoyl-[acyl-carrier protein] reductase I: fabI, SLG_25310.
  Hexadecanoyl-[acp] + Malonyl-[acyl-carrier protein] => 3-Oxostearoyl-[acp]. Hexadecanoyl-[acp] + Malonyl-[acyl-carrier protein] <=> 3-Oxostearoyl-[acp] + Acyl-carrier protein + CO2 (R07762, EC 2.3.1.179). Catalysed by 3-oxoacyl-[acyl-carrier-protein] synthase II: fabF.
  3-Oxostearoyl-[acp] <=> (3R)-3-Hydroxyoctadecanoyl-[acyl-carrier protein]. 3-Oxostearoyl-[acp] + NADPH + H+ <=> (3R)-3-Hydroxyoctadecanoyl-[acyl-carrier protein] + NADP+ (R07763, EC 1.1.1.100). Catalysed by 3-oxoacyl-[acyl-carrier protein] reductase: fabG, SLG_28310.
  (3R)-3-Hydroxyoctadecanoyl-[acyl-carrier protein] <=> (2E)-Octadecenoyl-[acp]. (3R)-3-Hydroxyoctadecanoyl-[acyl-carrier protein] <=> (2E)-Octadecenoyl-[acp] + H2O (R07764, EC 2.3.1.-, 4.2.1.-). Catalysed by 3-hydroxyacyl-[acyl-carrier-protein] dehydratase: fabZ.
  (2E)-Octadecenoyl-[acp] <=> Octadecanoyl-[acyl-carrier protein]. (2E)-Octadecenoyl-[acp] + NADH + H+ <=> Octadecanoyl-[acyl-carrier protein] + NAD+ (R07765, EC 1.3.1.9). Catalysed by enoyl-[acyl-carrier protein] reductase I: fabI, SLG_25310; enoyl-[acyl-carrier protein] reductase II: SLG_14590.
  Long-chain fatty acid => Long-chain acyl-CoA. ATP + Long-chain fatty acid + CoA <=> AMP + Diphosphate + Long-chain acyl-CoA (R00390, EC 6.2.1.3). Catalysed by long-chain-fatty-acid---CoA ligase: SLG_01560, SLG_32960.

## Compounds on the reference map, across all species
Acetyl-CoA; Malonyl-CoA; Palmitoyl-CoA; Acyl-[acyl-carrier protein]; Acyl-carrier protein; Hexadecanoic acid; Malonate; Long-chain fatty acid; 3-Oxoacyl-[acyl-carrier protein]; trans-2,3-Dehydroacyl-[acyl-carrier protein]; (9Z)-Octadecenoic acid; Oleoyl-[acyl-carrier protein]; Malonyl-[acyl-carrier protein]; (3R)-3-Hydroxyacyl-[acyl-carrier protein]; Octadecanoic acid; Decanoic acid; Dodecanoic acid; Long-chain acyl-CoA; Acetyl-[acyl-carrier protein]; Octadecanoyl-[acyl-carrier protein]; cis-Dec-3-enoyl-[acp]; But-2-enoyl-[acyl-carrier protein]; (3R)-3-Hydroxybutanoyl-[acyl-carrier protein]; (3R)-3-Hydroxydecanoyl-[acyl-carrier protein]; (3R)-3-Hydroxyoctanoyl-[acyl-carrier protein]; (3R)-3-Hydroxypalmitoyl-[acyl-carrier protein]; (3R)-3-Hydroxytetradecanoyl-[acyl-carrier protein]; Dodecanoyl-[acyl-carrier protein]; Acetoacetyl-[acp]; Butyryl-[acp]; 3-Oxohexanoyl-[acp]; (3R)-3-Hydroxyhexanoyl-[acyl-carrier protein]; trans-Hex-2-enoyl-[acp]; Hexanoyl-[acp]; 3-Oxooctanoyl-[acp]; trans-Oct-2-enoyl-[acp]; Octanoyl-[acp]; 3-Oxodecanoyl-[acp]; trans-Dec-2-enoyl-[acp]; Decanoyl-[acp]; 3-Oxododecanoyl-[acp]; (3R)-3-Hydroxydodecanoyl-[acyl-carrier protein]; trans-Dodec-2-enoyl-[acp]; 3-Oxotetradecanoyl-[acp]; trans-Tetradec-2-enoyl-[acp]; Tetradecanoyl-[acp]; 3-Oxohexadecanoyl-[acp]; trans-Hexadec-2-enoyl-[acp]; Hexadecanoyl-[acp]; Octanoic acid; Tetradecanoic acid; (9Z)-Hexadecenoic acid; 3-Oxostearoyl-[acp]; (3R)-3-Hydroxyoctadecanoyl-[acyl-carrier protein]; (2E)-Octadecenoyl-[acp]; Hexadecenoyl-[acyl-carrier protein]; Long-chain acyl-[acyl-carrier protein]; n-7 Unsaturated acyl-[acyl-carrier protein]

## Modules complete in this genome
  beta-Oxidation, acyl-CoA synthesis (M00086)
  Fatty acid biosynthesis, initiation (M00082)
  Fatty acid biosynthesis, elongation (M00083)

## Related pathways
  Citrate cycle (TCA cycle); Fatty acid degradation; beta-Alanine metabolism; Glycerolipid metabolism; Glycerophospholipid metabolism; Pyruvate metabolism; Lipoic acid metabolism
